Galactose metabolism in Enterococcus faecium EnGen0316
Subsystem of AGORA2 Enterococcus faecium EnGen0316, a genome-scale metabolic model of Enterococcus faecium EnGen0316, version 2.01. It holds 14 reactions and 24 genes.

1. 6-phospho-beta-galactosidase, EC 3.2.1.85
   H2O + Lactose 6-phosphate <-> 6-Phospho-D-galactose + D-glucose  (cytosol)

2. 6-phospho-beta-galactosidase, EC 3.2.1.85
   H2O + Lactose 6-phosphate <-> 6-Phospho-D-galactose + beta D-glucose  (cytosol)
   Genes: (lacG or UKG_RS04115) or E6A31_RS00165
   MetaNetX MNXR59466

3. galactose-6-phosphate isomerase, EC 5.3.1.26
   6-Phospho-D-galactose <-> D-Tagatose 6-phosphate  (cytosol)
   Genes: araA or UKG_RS12375
   MetaNetX MNXR55526

4. 6-Phospho-beta-D-galactoside 6-phosphogalactohydrolase
   6-Phospho-beta-D-galactoside + H2O <-> 6-Phospho-D-galactose + H+ + alcohol  (cytosol)
   Genes: E6A31_RS00165

5. 3-Ketolactose galactohydrolase
   3-Ketolactose + H2O <-> 3-Keto-beta-D-galactose + beta D-glucose  (cytosol)
   Genes: E6A31_RS07475

6. galactonate dehydratase, EC 4.2.1.6
   D-Galactonate -> 2-Dehydro-3-deoxy-D-galactonate + H2O  (cytosol)
   Genes: WP_002331205.1 or WP_002331205.1
   MetaNetX MNXR2500

7. b-galactosidase, EC 3.2.1.23
   H2O + Lactose -> D-Galactose + D-glucose  (cytosol)
   Genes: UKG_RS15575 or E6A31_RS07475 or UKG_RS15580 or E6A31_RS07475
   MetaNetX MNXR93705

8. Galactokinase, EC 2.7.1.6
   ATP + D-Galactose -> ADP + D-galactopyranose 1-phosphate + H+  (cytosol)
   Genes: UKG_RS06280 or E6A31_RS02120
   MetaNetX MNXR32659

9. Galactose-1-Phosphate Uridylyltransferase, EC 2.7.7.10, 2.7.7.64
   D-galactopyranose 1-phosphate + H+ + UTP <-> Diphosphate + UDP-D-galactose(2-)  (cytosol)
   Genes: WP_002288451.1 or UKG_RS15075
   Rhea 14212; KEGG R00502; MetaNetX MNXR100014

10. UDPglucose 4-Epimerase, EC 5.1.3.2
   UDPglucose <-> UDP-D-galactose(2-)  (cytosol)
   Genes: UKG_RS08240 or UKG_RS15070 or WP_002289187.1
   KEGG R00291; MetaNetX MNXR105057

11. UDPglucose-Hexose-1-Phosphate Uridylyltransferase, EC 2.7.7.12
   D-galactopyranose 1-phosphate + UDPglucose <-> D-Glucose 1-phosphate + UDP-D-galactose(2-)  (cytosol)
   KEGG R00955; MetaNetX MNXR105090

12. UTP-Glucose-1-Phosphate Uridylyltransferase, EC 2.7.7.9
   D-Glucose 1-phosphate + H+ + UTP <-> Diphosphate + UDPglucose  (cytosol)
   Genes: galU or UKG_RS12810 or UKG_RS14100 or WP_002308607.1
   MetaNetX MNXR69105

13. 1,4-Lactone hydroxyacylhydrolase
   1,4-Lactone + H2O <-> 4-Hydroxyacid + H+  (cytosol)
   Genes: pth

14. Tagatose-bisphosphate aldolase, EC 4.1.2.40
   D-Tagatose 1,6-biphosphate <-> Dihydroxyacetone phosphate + Glyceraldehyde 3-phosphate  (cytosol)
   Genes: UKG_RS18390 or UKG_RS14400 or UKG_RS05340
   MetaNetX MNXR51075